AGORA2 Bifidobacterium longum longum CCUG 52486: Citric acid cycle
Organism: Bifidobacterium longum longum CCUG 52486
18 reactions and 8 genes.

reaction | equation | compartment | EC | gene rule | PMID
aconitase (half-reaction A, Citrate hydro-lyase) | Citrate <-> cis-Aconitate + H2O | cytosol | 4.2.1.3 | 537937.5.peg.1435 | -
aconitase (half-reaction B, Isocitrate hydro-lyase) | cis-Aconitate + H2O <-> Isocitrate | cytosol | 4.2.1.3 | 537937.5.peg.1435 | -
Isocitrate Dehydrogenase (NADP) | Isocitrate + NADP+ -> 2-Oxoglutarate + CO2 + NADPH | cytosol | 1.1.1.42 | 537937.5.1548_7.peg | -
2-oxoglutarate dehydrogenase | 2-Oxoglutarate + H+ + Thiamine diphosphate -> 3-Carboxy-1-hydroxypropyl-ThPP + CO2 | cytosol | 1.2.4.2 | 537937.5.58_13.peg | -
3-Carboxy-1-hydroxypropyl-ThPP:lipoamide | 3-Carboxy-1-hydroxypropyl-ThPP + lipoamide <-> S-Succinyldihydrolipoamide + Thiamine diphosphate | cytosol | 1.2.4.2 | 537937.5.58_13.peg | -
Oxaloacetate synthase, reversible | Citrate + CoA + H+ <-> Acetyl-CoA + H2O + Oxaloacetate | cytosol | 2.3.3.1, 2.3.3.3, 4.1.3.7 | 537937.5.1289.peg | -
Malate Dehydrogenase | L-malate + NAD+ <-> H+ + NADH + Oxaloacetate | cytosol | 1.1.1.299, 1.1.1.37 | - | -
phosphoenolpyruvate carboxykinase | ATP + Oxaloacetate -> ADP + CO2 + Phosphoenolpyruvate | cytosol | 4.1.1.49 | - | -
succinate dehyrdogenase | FADH2 + Ubiquinone-8 <-> FAD + Ubiquinol-8 | cytosol | 1.3.99.1 | 537937.5.peg.1014 and 537937.5.peg.1015 | -
fumarate reductase | Fumarate + Menaquinol 8 -> Menaquinone 8 + Succinate | cytosol | 1.3.99.1 | - | -
succinate dehydrogenase (irreversible) (menaquinone8) | Menaquinone 8 + Succinate -> Fumarate + Menaquinol 8 | cytosol | - | 537937.5.peg.1014 and 537937.5.peg.1015 | -
fumarate reductase | 2-Demethylmenaquinol 8 + Fumarate -> 2-Demethylmenaquinone 8 + Succinate | cytosol | 1.3.99.1 | - | -
succinate dehydrogenase | FAD + Succinate <-> FADH2 + Fumarate | cytosol | 1.3.5.2 | 537937.5.peg.1014 and 537937.5.peg.1015 | -
fumarate reductase | Fumarate + Ubiquinol-8 -> Ubiquinone-8 + Succinate | cytosol | 1.3.99.1 | - | -
succinate dehydrogenase (irreversible) | Ubiquinone-8 + Succinate -> Fumarate + Ubiquinol-8 | cytosol | 1.3.5.2 | - | -
Fumarase | Fumarate + H2O <-> L-malate | cytosol | 4.2.1.2 | - | -
succinyl-CoA synthetase (ADP-forming) | ATP + CoA + Succinate <-> ADP + phosphate + Succinyl-CoA | cytosol | 6.2.1.5 | 537937.5.1650_21.peg or 537937.5.1651_20.peg | -
succinyl-CoA:enzyme N6-(dihydrolipoyl)lysine S-succinyltransferase, irreversible | dihydrolipoamide + Succinyl-CoA -> S-Succinyldihydrolipoamide + CoA | cytosol | - | 537937.5.58_13.peg | -